Pathway: Metabolic pathways - Synechococcus sp. JA-2-3B'a(2-13) (part 1 of 6)
KEGG pathway cyb01100
Organism: Synechococcus sp. JA-2-3B'a(2-13) (Prokaryotes > Bacteria > Cyanobacteriota > Synechococcus)
Genes are placed on KEGG's reference pathway by orthology. The organism may not use every step.
Class: Pathway map

Fatty acid biosynthesis, elongation (module M00083, complete in this genome)
1. Acetyl-[acyl-carrier protein] + Malonyl-[acyl-carrier protein] <=> Acetoacetyl-[acp]. Acetyl-[acyl-carrier protein] + Malonyl-[acyl-carrier protein] <=> Acetoacetyl-[acp] + CO2 + Acyl-carrier protein (R04355, EC 2.3.1.179). Catalysed by 3-oxoacyl-[acyl-carrier-protein] synthase II: fabF (CYB_1666).
2. Acetoacetyl-[acp] <=> (3R)-3-Hydroxybutanoyl-[acyl-carrier protein]. (3R)-3-Hydroxybutanoyl-[acyl-carrier protein] + NADP+ <=> Acetoacetyl-[acp] + NADPH + H+ (R04533, EC 1.1.1.100). Catalysed by 3-oxoacyl-[acyl-carrier protein] reductase: fabG (CYB_2090).
3. (3R)-3-Hydroxybutanoyl-[acyl-carrier protein] <=> But-2-enoyl-[acyl-carrier protein]. (3R)-3-Hydroxybutanoyl-[acyl-carrier protein] <=> But-2-enoyl-[acyl-carrier protein] + H2O (R04428, EC 4.2.1.59). Catalysed by 3-hydroxyacyl-[acyl-carrier-protein] dehydratase: fabZ (CYB_2786).
4. But-2-enoyl-[acyl-carrier protein] <=> Butyryl-[acp]. Butyryl-[acp] + NAD+ <=> But-2-enoyl-[acyl-carrier protein] + NADH + H+ (R04429, EC 1.3.1.9). Catalysed by enoyl-[acyl-carrier protein] reductase I: CYB_1160. Alternatively: Butyryl-[acp] + NADP+ <=> But-2-enoyl-[acyl-carrier protein] + NADPH + H+ (R04430, EC 1.3.1.10). Catalysed by enoyl-[acyl-carrier protein] reductase I: CYB_1160.
5. Butyryl-[acp] + Malonyl-[acyl-carrier protein] <=> 3-Oxohexanoyl-[acp]. Butyryl-[acp] + Malonyl-[acyl-carrier protein] <=> 3-Oxohexanoyl-[acp] + CO2 + Acyl-carrier protein (R04952, EC 2.3.1.179). Catalysed by 3-oxoacyl-[acyl-carrier-protein] synthase II: fabF.
6. 3-Oxohexanoyl-[acp] <=> (3R)-3-Hydroxyhexanoyl-[acyl-carrier protein]. (3R)-3-Hydroxyhexanoyl-[acyl-carrier protein] + NADP+ <=> 3-Oxohexanoyl-[acp] + NADPH + H+ (R04953, EC 1.1.1.100). Catalysed by 3-oxoacyl-[acyl-carrier protein] reductase: fabG.
7. (3R)-3-Hydroxyhexanoyl-[acyl-carrier protein] <=> trans-Hex-2-enoyl-[acp]. (3R)-3-Hydroxyhexanoyl-[acyl-carrier protein] <=> trans-Hex-2-enoyl-[acp] + H2O (R04954, EC 4.2.1.59). Catalysed by 3-hydroxyacyl-[acyl-carrier-protein] dehydratase: fabZ.
8. trans-Hex-2-enoyl-[acp] <=> Hexanoyl-[acp]. Hexanoyl-[acp] + NAD+ <=> trans-Hex-2-enoyl-[acp] + NADH + H+ (R04955, EC 1.3.1.9). Catalysed by enoyl-[acyl-carrier protein] reductase I: CYB_1160. Alternatively: Hexanoyl-[acp] + NADP+ <=> trans-Hex-2-enoyl-[acp] + NADPH + H+ (R04956, EC 1.3.1.10). Catalysed by enoyl-[acyl-carrier protein] reductase I: CYB_1160.
9. Hexanoyl-[acp] + Malonyl-[acyl-carrier protein] <=> 3-Oxooctanoyl-[acp]. Hexanoyl-[acp] + Malonyl-[acyl-carrier protein] <=> 3-Oxooctanoyl-[acp] + CO2 + Acyl-carrier protein (R04957, EC 2.3.1.179). Catalysed by 3-oxoacyl-[acyl-carrier-protein] synthase II: fabF.
10. 3-Oxooctanoyl-[acp] <=> (3R)-3-Hydroxyoctanoyl-[acyl-carrier protein]. (3R)-3-Hydroxyoctanoyl-[acyl-carrier protein] + NADP+ <=> 3-Oxooctanoyl-[acp] + NADPH + H+ (R04536, EC 1.1.1.100). Catalysed by 3-oxoacyl-[acyl-carrier protein] reductase: fabG.
11. (3R)-3-Hydroxyoctanoyl-[acyl-carrier protein] <=> trans-Oct-2-enoyl-[acp]. (3R)-3-Hydroxyoctanoyl-[acyl-carrier protein] <=> trans-Oct-2-enoyl-[acp] + H2O (R04537, EC 4.2.1.59). Catalysed by 3-hydroxyacyl-[acyl-carrier-protein] dehydratase: fabZ.
12. trans-Oct-2-enoyl-[acp] <=> Octanoyl-[acp]. Octanoyl-[acp] + NAD+ <=> trans-Oct-2-enoyl-[acp] + NADH + H+ (R04958, EC 1.3.1.9). Catalysed by enoyl-[acyl-carrier protein] reductase I: CYB_1160. Alternatively: Octanoyl-[acp] + NADP+ <=> trans-Oct-2-enoyl-[acp] + NADPH + H+ (R04959, EC 1.3.1.10). Catalysed by enoyl-[acyl-carrier protein] reductase I: CYB_1160.
13. Octanoyl-[acp] + Malonyl-[acyl-carrier protein] <=> 3-Oxodecanoyl-[acp]. Octanoyl-[acp] + Malonyl-[acyl-carrier protein] <=> 3-Oxodecanoyl-[acp] + CO2 + Acyl-carrier protein (R04960, EC 2.3.1.179). Catalysed by 3-oxoacyl-[acyl-carrier-protein] synthase II: fabF.
14. 3-Oxodecanoyl-[acp] <=> (3R)-3-Hydroxydecanoyl-[acyl-carrier protein]. (3R)-3-Hydroxydecanoyl-[acyl-carrier protein] + NADP+ <=> 3-Oxodecanoyl-[acp] + NADPH (R04534, EC 1.1.1.100). Catalysed by 3-oxoacyl-[acyl-carrier protein] reductase: fabG.
15. (3R)-3-Hydroxydecanoyl-[acyl-carrier protein] <=> trans-Dec-2-enoyl-[acp]. (3R)-3-Hydroxydecanoyl-[acyl-carrier protein] <=> trans-Dec-2-enoyl-[acp] + H2O (R04535, EC 4.2.1.59). Catalysed by 3-hydroxyacyl-[acyl-carrier-protein] dehydratase: fabZ.
16. trans-Dec-2-enoyl-[acp] <=> Decanoyl-[acp]. Decanoyl-[acp] + NAD+ <=> trans-Dec-2-enoyl-[acp] + NADH + H+ (R04961, EC 1.3.1.9). Catalysed by enoyl-[acyl-carrier protein] reductase I: CYB_1160. Alternatively: Decanoyl-[acp] + NADP+ <=> trans-Dec-2-enoyl-[acp] + NADPH + H+ (R04962, EC 1.3.1.10). Catalysed by enoyl-[acyl-carrier protein] reductase I: CYB_1160.
17. Decanoyl-[acp] + Malonyl-[acyl-carrier protein] <=> 3-Oxododecanoyl-[acp]. Decanoyl-[acp] + Malonyl-[acyl-carrier protein] <=> 3-Oxododecanoyl-[acp] + CO2 + Acyl-carrier protein (R04963, EC 2.3.1.179). Catalysed by 3-oxoacyl-[acyl-carrier-protein] synthase II: fabF.
18. 3-Oxododecanoyl-[acp] <=> (3R)-3-Hydroxydodecanoyl-[acyl-carrier protein]. (3R)-3-Hydroxydodecanoyl-[acyl-carrier protein] + NADP+ <=> 3-Oxododecanoyl-[acp] + NADPH + H+ (R04964, EC 1.1.1.100). Catalysed by 3-oxoacyl-[acyl-carrier protein] reductase: fabG.
19. (3R)-3-Hydroxydodecanoyl-[acyl-carrier protein] <=> trans-Dodec-2-enoyl-[acp]. (3R)-3-Hydroxydodecanoyl-[acyl-carrier protein] <=> trans-Dodec-2-enoyl-[acp] + H2O (R04965, EC 4.2.1.59). Catalysed by 3-hydroxyacyl-[acyl-carrier-protein] dehydratase: fabZ.
20. trans-Dodec-2-enoyl-[acp] <=> Dodecanoyl-[acyl-carrier protein]. Dodecanoyl-[acyl-carrier protein] + NAD+ <=> trans-Dodec-2-enoyl-[acp] + NADH + H+ (R04724, EC 1.3.1.9). Catalysed by enoyl-[acyl-carrier protein] reductase I: CYB_1160. Alternatively: Dodecanoyl-[acyl-carrier protein] + NADP+ <=> trans-Dodec-2-enoyl-[acp] + NADPH + H+ (R04725, EC 1.3.1.10). Catalysed by enoyl-[acyl-carrier protein] reductase I: CYB_1160.
21. Dodecanoyl-[acyl-carrier protein] + Malonyl-[acyl-carrier protein] <=> 3-Oxotetradecanoyl-[acp]. Dodecanoyl-[acyl-carrier protein] + Malonyl-[acyl-carrier protein] <=> 3-Oxotetradecanoyl-[acp] + CO2 + Acyl-carrier protein (R04726, EC 2.3.1.179). Catalysed by 3-oxoacyl-[acyl-carrier-protein] synthase II: fabF.
22. 3-Oxotetradecanoyl-[acp] <=> (3R)-3-Hydroxytetradecanoyl-[acyl-carrier protein]. (3R)-3-Hydroxytetradecanoyl-[acyl-carrier protein] + NADP+ <=> 3-Oxotetradecanoyl-[acp] + NADPH + H+ (R04566, EC 1.1.1.100). Catalysed by 3-oxoacyl-[acyl-carrier protein] reductase: fabG.
23. (3R)-3-Hydroxytetradecanoyl-[acyl-carrier protein] <=> trans-Tetradec-2-enoyl-[acp]. (3R)-3-Hydroxytetradecanoyl-[acyl-carrier protein] <=> trans-Tetradec-2-enoyl-[acp] + H2O (R04568, EC 4.2.1.59). Catalysed by 3-hydroxyacyl-[acyl-carrier-protein] dehydratase: fabZ.
24. trans-Tetradec-2-enoyl-[acp] <=> Tetradecanoyl-[acp]. Tetradecanoyl-[acp] + NAD+ <=> trans-Tetradec-2-enoyl-[acp] + NADH + H+ (R04966, EC 1.3.1.9). Catalysed by enoyl-[acyl-carrier protein] reductase I: CYB_1160. Alternatively: Tetradecanoyl-[acp] + NADP+ <=> trans-Tetradec-2-enoyl-[acp] + NADPH + H+ (R04967, EC 1.3.1.10). Catalysed by enoyl-[acyl-carrier protein] reductase I: CYB_1160.
25. Tetradecanoyl-[acp] + Malonyl-[acyl-carrier protein] <=> 3-Oxohexadecanoyl-[acp]. Tetradecanoyl-[acp] + Malonyl-[acyl-carrier protein] <=> 3-Oxohexadecanoyl-[acp] + CO2 + Acyl-carrier protein (R04968, EC 2.3.1.179). Catalysed by 3-oxoacyl-[acyl-carrier-protein] synthase II: fabF.
26. 3-Oxohexadecanoyl-[acp] <=> (3R)-3-Hydroxypalmitoyl-[acyl-carrier protein]. (3R)-3-Hydroxypalmitoyl-[acyl-carrier protein] + NADP+ <=> 3-Oxohexadecanoyl-[acp] + NADPH + H+ (R04543, EC 1.1.1.100). Catalysed by 3-oxoacyl-[acyl-carrier protein] reductase: fabG.
27. (3R)-3-Hydroxypalmitoyl-[acyl-carrier protein] <=> trans-Hexadec-2-enoyl-[acp]. (3R)-3-Hydroxypalmitoyl-[acyl-carrier protein] <=> trans-Hexadec-2-enoyl-[acp] + H2O (R04544, EC 4.2.1.59). Catalysed by 3-hydroxyacyl-[acyl-carrier-protein] dehydratase: fabZ.
28. trans-Hexadec-2-enoyl-[acp] <=> Hexadecanoyl-[acp]. Hexadecanoyl-[acp] + NAD+ <=> trans-Hexadec-2-enoyl-[acp] + NADH + H+ (R04969, EC 1.3.1.9). Catalysed by enoyl-[acyl-carrier protein] reductase I: CYB_1160. Alternatively: Hexadecanoyl-[acp] + NADP+ <=> trans-Hexadec-2-enoyl-[acp] + NADPH + H+ (R04970, EC 1.3.1.10). Catalysed by enoyl-[acyl-carrier protein] reductase I: CYB_1160.

Reductive pentose phosphate cycle (Calvin cycle) (module M00165, complete in this genome)
1. CO2 + D-Ribulose 1,5-bisphosphate <=> 3-Phospho-D-glycerate. D-Ribulose 1,5-bisphosphate + CO2 + H2O <=> 2 3-Phospho-D-glycerate (R00024, EC 4.1.1.39). Catalysed by ribulose-bisphosphate carboxylase large chain: cbbL (CYB_2579); ribulose-bisphosphate carboxylase small chain: cbbS (CYB_2577).
2. 3-Phospho-D-glycerate <=> 3-Phospho-D-glyceroyl phosphate. ATP + 3-Phospho-D-glycerate <=> ADP + 3-Phospho-D-glyceroyl phosphate (R01512, EC 2.7.2.3). Catalysed by phosphoglycerate kinase: pgk (CYB_1693).
3. 3-Phospho-D-glyceroyl phosphate <=> D-Glyceraldehyde 3-phosphate. D-Glyceraldehyde 3-phosphate + Orthophosphate + NAD+ <=> 3-Phospho-D-glyceroyl phosphate + NADH + H+ (R01061, EC 1.2.1.12, 1.2.1.59). Catalysed by glyceraldehyde 3-phosphate dehydrogenase (phosphorylating): gap-1 (CYB_1429); glyceraldehyde-3-phosphate dehydrogenase (NAD(P)+) (phosphorylating): gap-2 (CYB_1704). Alternatively: D-Glyceraldehyde 3-phosphate + Orthophosphate + NADP+ <=> 3-Phospho-D-glyceroyl phosphate + NADPH + H+ (R01063, EC 1.2.1.59). Catalysed by glyceraldehyde-3-phosphate dehydrogenase (NAD(P)+) (phosphorylating): gap-2.
4. D-Glyceraldehyde 3-phosphate <=> Glycerone phosphate (R01015, EC 5.3.1.1). Catalysed by triosephosphate isomerase (TIM): tpiA (CYB_2157).
5. D-Glyceraldehyde 3-phosphate + Glycerone phosphate <=> D-Fructose 1,6-bisphosphate. D-Fructose 1,6-bisphosphate <=> Glycerone phosphate + D-Glyceraldehyde 3-phosphate (R01068, EC 4.1.2.13). Catalysed by fructose-bisphosphate aldolase, class II: fba (CYB_0357).
6. D-Fructose 1,6-bisphosphate <=> D-Fructose 6-phosphate. D-Fructose 1,6-bisphosphate + H2O <=> D-Fructose 6-phosphate + Orthophosphate (R00762, EC 3.1.3.11). Catalysed by fructose-1,6-bisphosphatase I: fbp (CYB_1986); fructose-1,6-bisphosphatase II / sedoheptulose-1,7-bisphosphatase: glpX (CYB_2257).
7. D-Fructose 6-phosphate + D-Glyceraldehyde 3-phosphate <=> D-Erythrose 4-phosphate + D-Xylulose 5-phosphate (R01067, EC 2.2.1.1). Catalysed by transketolase: tkt (CYB_1119).
8. D-Erythrose 4-phosphate + Glycerone phosphate <=> Sedoheptulose 1,7-bisphosphate. Sedoheptulose 1,7-bisphosphate <=> Glycerone phosphate + D-Erythrose 4-phosphate (R01829, EC 4.1.2.13). Catalysed by fructose-bisphosphate aldolase, class II: fba.
9. From the product of step 7: D-Erythrose 4-phosphate + D-Fructose 6-phosphate <=> Sedoheptulose 7-phosphate + D-Glyceraldehyde 3-phosphate. Sedoheptulose 7-phosphate + D-Glyceraldehyde 3-phosphate <=> D-Erythrose 4-phosphate + D-Fructose 6-phosphate (R08575, EC 2.2.1.2). Catalysed by transaldolase: tal (CYB_1112).
10. From the product of step 8: Sedoheptulose 1,7-bisphosphate <=> Sedoheptulose 7-phosphate. Sedoheptulose 1,7-bisphosphate + H2O <=> Sedoheptulose 7-phosphate + Orthophosphate (R01845, EC 3.1.3.11, 3.1.3.37). Catalysed by fructose-1,6-bisphosphatase II / sedoheptulose-1,7-bisphosphatase: glpX.
11. Sedoheptulose 7-phosphate + D-Glyceraldehyde 3-phosphate <=> D-Ribose 5-phosphate + D-Xylulose 5-phosphate (R01641, EC 2.2.1.1). Catalysed by transketolase: tkt.
12. D-Ribose 5-phosphate <=> D-Ribulose 5-phosphate (R01056, EC 5.3.1.6). Catalysed by ribose 5-phosphate isomerase A: rpiA (CYB_2038).
13. From the product of step 11: D-Xylulose 5-phosphate <=> D-Ribulose 5-phosphate. D-Ribulose 5-phosphate <=> D-Xylulose 5-phosphate (R01529, EC 5.1.3.1). Catalysed by ribulose-phosphate 3-epimerase: rpe (CYB_2047).
14. D-Ribulose 5-phosphate <=> D-Ribulose 1,5-bisphosphate. ATP + D-Ribulose 5-phosphate <=> ADP + D-Ribulose 1,5-bisphosphate (R01523, EC 2.7.1.19). Catalysed by phosphoribulokinase: CYB_0441, prk (CYB_2883).

Tocopherol/tocotorienol biosynthesis, homogentisate + phytyl/geranylgeranyl-PP => tocopherol/tocotorienol (module M00112, complete in this genome)
1. Phytyl diphosphate + Homogentisate <=> 2-Methyl-6-phytylquinol. Phytyl diphosphate + Homogentisate <=> 2-Methyl-6-phytylquinol + Diphosphate + CO2 (R07500, EC 2.5.1.115). Catalysed by homogentisate phytyltransferase / homogentisate geranylgeranyltransferase: CYB_2237.
2. 2-Methyl-6-phytylquinol <=> 2,3-Dimethyl-5-phytylquinol. 2-Methyl-6-phytylquinol + S-Adenosyl-L-methionine <=> 2,3-Dimethyl-5-phytylquinol + S-Adenosyl-L-homocysteine (R07501, EC 2.1.1.295). Catalysed by MPBQ/MSBQ methyltransferase: CYB_0976.
3. 2,3-Dimethyl-5-phytylquinol <=> gamma-Tocopherol (R07502, EC 5.5.1.24). Catalysed by tocopherol cyclase: CYB_0605.
4. gamma-Tocopherol <=> alpha-Tocopherol. S-Adenosyl-L-methionine + gamma-Tocopherol <=> S-Adenosyl-L-homocysteine + alpha-Tocopherol (R07236, EC 2.1.1.95). Catalysed by tocopherol O-methyltransferase: CYB_2403.
5. From the product of step 1: 2-Methyl-6-phytylquinol <=> delta-Tocopherol (R07503, EC 5.5.1.24). Catalysed by tocopherol cyclase: CYB_0605.
6. delta-Tocopherol <=> beta-Tocopherol. delta-Tocopherol + S-Adenosyl-L-methionine <=> beta-Tocopherol + S-Adenosyl-L-homocysteine (R07504, EC 2.1.1.95). Catalysed by tocopherol O-methyltransferase: CYB_2403.
7. From the substrate of step 1: Geranylgeranyl diphosphate + Homogentisate <=> 6-Geranylgeranyl-2-methylbenzene-1,4-diol. Geranylgeranyl diphosphate + Homogentisate <=> Diphosphate + 6-Geranylgeranyl-2-methylbenzene-1,4-diol + CO2 (R10708, EC 2.5.1.116). Catalysed by homogentisate phytyltransferase / homogentisate geranylgeranyltransferase: CYB_2237.
8. 6-Geranylgeranyl-2-methylbenzene-1,4-diol <=> 6-Geranylgeranyl-2,3-dimethylbenzene-1,4-diol. S-Adenosyl-L-methionine + 6-Geranylgeranyl-2-methylbenzene-1,4-diol <=> S-Adenosyl-L-homocysteine + 6-Geranylgeranyl-2,3-dimethylbenzene-1,4-diol (R10710, EC 2.1.1.295). Catalysed by MPBQ/MSBQ methyltransferase: CYB_0976.
9. 6-Geranylgeranyl-2,3-dimethylbenzene-1,4-diol <=> gamma-Tocotrienol. gamma-Tocotrienol <=> 6-Geranylgeranyl-2,3-dimethylbenzene-1,4-diol (R10624, EC 5.5.1.24). Catalysed by tocopherol cyclase: CYB_0605.
10. gamma-Tocotrienol <=> alpha-Tocotrienol. S-Adenosyl-L-methionine + gamma-Tocotrienol <=> S-Adenosyl-L-homocysteine + alpha-Tocotrienol (R10491, EC 2.1.1.95). Catalysed by tocopherol O-methyltransferase: CYB_2403.
11. From the product of step 7: 6-Geranylgeranyl-2-methylbenzene-1,4-diol <=> delta-Tocotrienol. delta-Tocotrienol <=> 6-Geranylgeranyl-2-methylbenzene-1,4-diol (R10623, EC 5.5.1.24). Catalysed by tocopherol cyclase: CYB_0605.
12. delta-Tocotrienol <=> beta-Tocotrienol. S-Adenosyl-L-methionine + delta-Tocotrienol <=> S-Adenosyl-L-homocysteine + beta-Tocotrienol (R10492, EC 2.1.1.95). Catalysed by tocopherol O-methyltransferase: CYB_2403.

Pentose phosphate pathway (Pentose phosphate cycle) (module M00004, complete in this genome)
1. beta-D-Glucose 6-phosphate <=> D-Glucono-1,5-lactone 6-phosphate. beta-D-Glucose 6-phosphate + NADP+ <=> D-Glucono-1,5-lactone 6-phosphate + NADPH + H+ (R02736, EC 1.1.1.363, 1.1.1.49). Catalysed by glucose-6-phosphate 1-dehydrogenase: zwf (CYB_1985). Alternatively: beta-D-Glucose 6-phosphate + NAD+ <=> D-Glucono-1,5-lactone 6-phosphate + NADH + H+ (R10907, EC 1.1.1.363). Catalysed by glucose-6-phosphate 1-dehydrogenase: zwf.
2. D-Glucono-1,5-lactone 6-phosphate <=> 6-Phospho-D-gluconate. D-Glucono-1,5-lactone 6-phosphate + H2O <=> 6-Phospho-D-gluconate (R02035, EC 3.1.1.31). Catalysed by 6-phosphogluconolactonase: pgl (CYB_2885).
3. 6-Phospho-D-gluconate <=> D-Ribulose 5-phosphate. 6-Phospho-D-gluconate + NADP+ <=> D-Ribulose 5-phosphate + CO2 + NADPH + H+ (R01528, EC 1.1.1.44). Catalysed by 6-phosphogluconate dehydrogenase: gnd (CYB_2481). Alternatively: 6-Phospho-D-gluconate + NAD+ <=> D-Ribulose 5-phosphate + CO2 + NADH + H+ (R10221, EC 1.1.1.343). Catalysed by 6-phosphogluconate dehydrogenase: gnd.
4. D-Ribulose 5-phosphate <=> D-Xylulose 5-phosphate. Reaction R01529 (rpe), as in step 13 of module M00165.
5. From the product of step 3: D-Ribulose 5-phosphate <=> D-Ribose 5-phosphate. Reaction R01056 (rpiA), as in step 12 of module M00165.
6. D-Ribose 5-phosphate + D-Xylulose 5-phosphate <=> Sedoheptulose 7-phosphate + D-Glyceraldehyde 3-phosphate. Reaction R01641 (tkt), as in step 11 of module M00165.
7. Sedoheptulose 7-phosphate + D-Glyceraldehyde 3-phosphate <=> D-Erythrose 4-phosphate + D-Fructose 6-phosphate. Reaction R08575 (tal), as in step 9 of module M00165.
8. D-Erythrose 4-phosphate + D-Xylulose 5-phosphate <=> D-Fructose 6-phosphate + D-Glyceraldehyde 3-phosphate. Reaction R01067 (tkt), as in step 7 of module M00165.
9. D-Fructose 6-phosphate <=> alpha-D-Glucose 6-phosphate. alpha-D-Glucose 6-phosphate <=> D-Fructose 6-phosphate (R13199, EC 5.3.1.9). Catalysed by glucose-6-phosphate isomerase: pgi (CYB_2919).
10. alpha-D-Glucose 6-phosphate <=> beta-D-Glucose 6-phosphate (R02739, EC 5.3.1.9). Catalysed by glucose-6-phosphate isomerase: pgi.

Valine/isoleucine biosynthesis, pyruvate => valine / 2-oxobutanoate => isoleucine (module M00019, complete in this genome)
1. Pyruvate <=> (S)-2-Acetolactate. (S)-2-Acetolactate + CO2 <=> 2 Pyruvate (R00226, EC 2.2.1.6). Catalysed by acetolactate synthase I/II/III large subunit: ilvB (CYB_0648), CYB_2144; acetolactate synthase I/III small subunit: ilvN (CYB_0971).
2. (S)-2-Acetolactate <=> 3-Hydroxy-3-methyl-2-oxobutanoic acid (R05071, EC 1.1.1.86). Catalysed by ketol-acid reductoisomerase: ilvC (CYB_1789).
3. 3-Hydroxy-3-methyl-2-oxobutanoic acid => (R)-2,3-Dihydroxy-3-methylbutanoate. (R)-2,3-Dihydroxy-3-methylbutanoate + NADP+ <=> 3-Hydroxy-3-methyl-2-oxobutanoic acid + NADPH + H+ (R04440, EC 1.1.1.86). Catalysed by ketol-acid reductoisomerase: ilvC.
Alternative to steps 2-3: (S)-2-Acetolactate => (R)-2,3-Dihydroxy-3-methylbutanoate. (R)-2,3-Dihydroxy-3-methylbutanoate + NADP+ <=> (S)-2-Acetolactate + NADPH + H+ (R04439, EC 1.1.1.86). Catalysed by ketol-acid reductoisomerase: ilvC.
4. (R)-2,3-Dihydroxy-3-methylbutanoate <=> 3-Methyl-2-oxobutanoic acid. (R)-2,3-Dihydroxy-3-methylbutanoate <=> 3-Methyl-2-oxobutanoic acid + H2O (R04441, EC 4.2.1.9). Catalysed by dihydroxy-acid dehydratase: ilvD (CYB_1987).
5. 3-Methyl-2-oxobutanoic acid <=> L-Valine. L-Valine + 2-Oxoglutarate <=> 3-Methyl-2-oxobutanoic acid + L-Glutamate (R01214, EC 2.6.1.42). Catalysed by branched-chain amino acid aminotransferase: ilvE (CYB_0479).
6. New starting compound: 2-Oxobutanoate <=> (S)-2-Aceto-2-hydroxybutanoate. Pyruvate + 2-Oxobutanoate <=> (S)-2-Aceto-2-hydroxybutanoate + CO2 (R08648, EC 2.2.1.6). Catalysed by acetolactate synthase I/II/III large subunit: ilvB, CYB_2144; acetolactate synthase I/III small subunit: ilvN.
7. (S)-2-Aceto-2-hydroxybutanoate <=> (R)-3-Hydroxy-3-methyl-2-oxopentanoate (R05069, EC 1.1.1.86). Catalysed by ketol-acid reductoisomerase: ilvC.
8. (R)-3-Hydroxy-3-methyl-2-oxopentanoate => (R)-2,3-Dihydroxy-3-methylpentanoate. (R)-2,3-Dihydroxy-3-methylpentanoate + NADP+ <=> (R)-3-Hydroxy-3-methyl-2-oxopentanoate + NADPH + H+ (R05068, EC 1.1.1.86). Catalysed by ketol-acid reductoisomerase: ilvC.
9. (R)-2,3-Dihydroxy-3-methylpentanoate <=> (S)-3-Methyl-2-oxopentanoic acid. (R)-2,3-Dihydroxy-3-methylpentanoate <=> (S)-3-Methyl-2-oxopentanoic acid + H2O (R05070, EC 4.2.1.9). Catalysed by dihydroxy-acid dehydratase: ilvD.
10. (S)-3-Methyl-2-oxopentanoic acid <=> L-Isoleucine. L-Isoleucine + 2-Oxoglutarate <=> (S)-3-Methyl-2-oxopentanoic acid + L-Glutamate (R02199, EC 2.6.1.42). Catalysed by branched-chain amino acid aminotransferase: ilvE.

De novo purine biosynthesis, PRPP + glutamine => IMP (module M00048, complete in this genome)
1. 5-Phospho-alpha-D-ribose 1-diphosphate + L-Glutamine <=> 5-Phosphoribosylamine. 5-Phosphoribosylamine + Diphosphate + L-Glutamate <=> L-Glutamine + 5-Phospho-alpha-D-ribose 1-diphosphate + H2O (R01072, EC 2.4.2.14). Catalysed by amidophosphoribosyltransferase: purF (CYB_2131).
2. 5-Phosphoribosylamine <=> 5'-Phosphoribosylglycinamide. ATP + 5-Phosphoribosylamine + Glycine <=> ADP + Orthophosphate + 5'-Phosphoribosylglycinamide (R04144, EC 6.3.4.13). Catalysed by phosphoribosylamine---glycine ligase: purD (CYB_0043).
3. 5'-Phosphoribosylglycinamide <=> 5'-Phosphoribosyl-N-formylglycinamide. 10-Formyltetrahydrofolate + 5'-Phosphoribosylglycinamide <=> Tetrahydrofolate + 5'-Phosphoribosyl-N-formylglycinamide (R04325, EC 2.1.2.2). Catalysed by phosphoribosylglycinamide formyltransferase 1: purN (CYB_0901).
4. 5'-Phosphoribosyl-N-formylglycinamide <=> 2-(Formamido)-N1-(5'-phosphoribosyl)acetamidine. ATP + 5'-Phosphoribosyl-N-formylglycinamide + L-Glutamine + H2O <=> ADP + Orthophosphate + 2-(Formamido)-N1-(5'-phosphoribosyl)acetamidine + L-Glutamate (R04463, EC 6.3.5.3). Catalysed by phosphoribosylformylglycinamidine synthase subunit PurS: purS (CYB_0285); phosphoribosylformylglycinamidine synthase subunit PurQ / glutaminase: purQ (CYB_0284); phosphoribosylformylglycinamidine synthase subunit PurL: purL (CYB_2807).
5. 2-(Formamido)-N1-(5'-phosphoribosyl)acetamidine <=> Aminoimidazole ribotide. ATP + 2-(Formamido)-N1-(5'-phosphoribosyl)acetamidine <=> ADP + Orthophosphate + Aminoimidazole ribotide (R04208, EC 6.3.3.1). Catalysed by phosphoribosylformylglycinamidine cyclo-ligase: purM (CYB_1656).
6. Aminoimidazole ribotide <=> 5-Carboxyamino-1-(5-phospho-D-ribosyl)imidazole. ATP + Aminoimidazole ribotide + HCO3- <=> ADP + Orthophosphate + 5-Carboxyamino-1-(5-phospho-D-ribosyl)imidazole (R07404, EC 6.3.4.18). Catalysed by 5-(carboxyamino)imidazole ribonucleotide synthase: purK (CYB_1214).
7. 5-Carboxyamino-1-(5-phospho-D-ribosyl)imidazole <=> 1-(5-Phospho-D-ribosyl)-5-amino-4-imidazolecarboxylate (R07405, EC 5.4.99.18). Catalysed by 5-(carboxyamino)imidazole ribonucleotide mutase: purE (CYB_1031).
8. 1-(5-Phospho-D-ribosyl)-5-amino-4-imidazolecarboxylate <=> 1-(5'-Phosphoribosyl)-5-amino-4-(N-succinocarboxamide)-imidazole. ATP + 1-(5-Phospho-D-ribosyl)-5-amino-4-imidazolecarboxylate + L-Aspartate <=> ADP + Orthophosphate + 1-(5'-Phosphoribosyl)-5-amino-4-(N-succinocarboxamide)-imidazole (R04591, EC 6.3.2.6). Catalysed by phosphoribosylaminoimidazole-succinocarboxamide synthase: purC (CYB_1784).
9. 1-(5'-Phosphoribosyl)-5-amino-4-(N-succinocarboxamide)-imidazole <=> 1-(5'-Phosphoribosyl)-5-amino-4-imidazolecarboxamide. 1-(5'-Phosphoribosyl)-5-amino-4-(N-succinocarboxamide)-imidazole <=> Fumarate + 1-(5'-Phosphoribosyl)-5-amino-4-imidazolecarboxamide (R04559, EC 4.3.2.2). Catalysed by adenylosuccinate lyase: purB (CYB_1918).
10. 1-(5'-Phosphoribosyl)-5-amino-4-imidazolecarboxamide <=> 1-(5'-Phosphoribosyl)-5-formamido-4-imidazolecarboxamide. 10-Formyltetrahydrofolate + 1-(5'-Phosphoribosyl)-5-amino-4-imidazolecarboxamide <=> Tetrahydrofolate + 1-(5'-Phosphoribosyl)-5-formamido-4-imidazolecarboxamide (R04560, EC 2.1.2.3). Catalysed by phosphoribosylaminoimidazolecarboxamide formyltransferase / IMP cyclohydrolase: purH (CYB_2851).
11. 1-(5'-Phosphoribosyl)-5-formamido-4-imidazolecarboxamide <=> IMP. IMP + H2O <=> 1-(5'-Phosphoribosyl)-5-formamido-4-imidazolecarboxamide (R01127, EC 3.5.4.10). Catalysed by phosphoribosylaminoimidazolecarboxamide formyltransferase / IMP cyclohydrolase: purH.

Glycolysis (Embden-Meyerhof pathway), glucose => pyruvate (module M00001, complete in this genome)
1. alpha-D-Glucose <=> alpha-D-Glucose 6-phosphate. ATP + alpha-D-Glucose <=> ADP + alpha-D-Glucose 6-phosphate (R01786, EC 2.7.1.2). Catalysed by glucokinase: glk (CYB_0974).
2. alpha-D-Glucose 6-phosphate <=> D-Fructose 6-phosphate. Reaction R13199 (pgi), as in step 9 of module M00004.
3. D-Fructose 6-phosphate <=> D-Fructose 1,6-bisphosphate. ATP + D-Fructose 6-phosphate <=> ADP + D-Fructose 1,6-bisphosphate (R00756, EC 2.7.1.11). Catalysed by ATP-dependent phosphofructokinase / diphosphate-dependent phosphofructokinase: CYB_2199.
4. D-Fructose 1,6-bisphosphate <=> Glycerone phosphate + D-Glyceraldehyde 3-phosphate. Reaction R01068 (fba), as in step 5 of module M00165.
5. Glycerone phosphate <=> D-Glyceraldehyde 3-phosphate. Reaction R01015 (tpiA), as in step 4 of module M00165.
6. D-Glyceraldehyde 3-phosphate <=> 3-Phospho-D-glyceroyl phosphate. Reaction R01061 (gap-1, gap-2), as in step 3 of module M00165. Alternatively: Reaction R01063 (gap-2), as in step 3 of module M00165.
7. 3-Phospho-D-glyceroyl phosphate <=> 3-Phospho-D-glycerate. Reaction R01512 (pgk), as in step 2 of module M00165.
8. 3-Phospho-D-glycerate <=> 2-Phospho-D-glycerate. 2-Phospho-D-glycerate <=> 3-Phospho-D-glycerate (R01518, EC 5.4.2.12). Catalysed by 2,3-bisphosphoglycerate-independent phosphoglycerate mutase: gpmI (CYB_2684).
9. 2-Phospho-D-glycerate <=> Phosphoenolpyruvate. 2-Phospho-D-glycerate <=> Phosphoenolpyruvate + H2O (R00658, EC 4.2.1.11). Catalysed by enolase 1/2/3: eno (CYB_2531).
10. Phosphoenolpyruvate <=> Pyruvate. ATP + Pyruvate <=> ADP + Phosphoenolpyruvate (R00200, EC 2.7.1.40). Catalysed by pyruvate kinase: pyk (CYB_1545), CYB_2384.

Lycopene biosynthesis, geranylgeranyl-PP => lycopene (module M00097, complete in this genome)
1. Geranylgeranyl diphosphate <=> Prephytoene diphosphate. 2 Geranylgeranyl diphosphate <=> Diphosphate + Prephytoene diphosphate (R02065, EC 2.5.1.32). Catalysed by 15-cis-phytoene synthase: crtB (CYB_1695).
2. Prephytoene diphosphate <=> 15-cis-Phytoene. Prephytoene diphosphate <=> Diphosphate + 15-cis-Phytoene (R04218, EC 2.5.1.32). Catalysed by 15-cis-phytoene synthase: crtB.
3. 15-cis-Phytoene <=> 15,9'-dicis-Phytofluene. 15-cis-Phytoene + Plastoquinone <=> 15,9'-dicis-Phytofluene + Plastoquinol (R09653, EC 1.3.5.5). Catalysed by 15-cis-phytoene desaturase: pds (CYB_1694).
4. 15,9'-dicis-Phytofluene <=> 9,15,9'-tricis-zeta-Carotene. 15,9'-dicis-Phytofluene + Plastoquinone <=> 9,15,9'-tricis-zeta-Carotene + Plastoquinol (R09654, EC 1.3.5.5). Catalysed by 15-cis-phytoene desaturase: pds.
5. 9,15,9'-tricis-zeta-Carotene <=> 9,9'-dicis-zeta-Carotene (R09655, EC 5.2.1.12). Catalysed by zeta-carotene isomerase: CYB_0962.
6. 9,9'-dicis-zeta-Carotene <=> 7,9,9'-tricis-Neurosporene. 9,9'-dicis-zeta-Carotene + Quinone <=> 7,9,9'-tricis-Neurosporene + Hydroquinone (R09656, EC 1.3.5.6). Catalysed by zeta-carotene desaturase: zds (CYB_1060).
7. 7,9,9'-tricis-Neurosporene <=> 7,9,7',9'-tetracis-Lycopene. 7,9,9'-tricis-Neurosporene + Quinone <=> 7,9,7',9'-tetracis-Lycopene + Hydroquinone (R09658, EC 1.3.5.6). Catalysed by zeta-carotene desaturase: zds.
8. 7,9,7',9'-tetracis-Lycopene <=> Lycopene (R07512, EC 5.2.1.13). Catalysed by prolycopene isomerase: crtH (CYB_1298).
9. From the product of step 2: 15-cis-Phytoene <=> all-trans-Phytofluene. Reaction R09692. No gene is listed for this step.
10. all-trans-Phytofluene <=> all-trans-zeta-Carotene. all-trans-Phytofluene + Acceptor <=> all-trans-zeta-Carotene + Reduced acceptor (R04787, EC 1.3.5.5). Catalysed by 15-cis-phytoene desaturase: pds.
11. all-trans-zeta-Carotene <=> all-trans-Neurosporene. all-trans-zeta-Carotene + Reduced acceptor + Oxygen <=> all-trans-Neurosporene + 2 H2O + Acceptor (R04798, EC 1.3.5.6). Catalysed by zeta-carotene desaturase: zds.
12. all-trans-Neurosporene <=> Lycopene. all-trans-Neurosporene + Reduced acceptor + Oxygen <=> Lycopene + Acceptor + 2 H2O (R04800, EC 1.3.5.6). Catalysed by zeta-carotene desaturase: zds.

Heme biosynthesis, plants and bacteria, glutamate => heme (module M00121, complete in this genome)
1. L-Glutamate <=> L-Glutamyl-tRNA(Glu). tRNA(Glu) + L-Glutamate + ATP <=> L-Glutamyl-tRNA(Glu) + Diphosphate + AMP (R05578, EC 6.1.1.17). Catalysed by glutamyl-tRNA synthetase: gltX (CYB_1680).
2. L-Glutamyl-tRNA(Glu) <=> (S)-4-Amino-5-oxopentanoate. L-Glutamyl-tRNA(Glu) + NADPH + H+ <=> (S)-4-Amino-5-oxopentanoate + tRNA(Glu) + NADP+ (R04109, EC 1.2.1.70). Catalysed by glutamyl-tRNA reductase: hemA (CYB_2258).
3. (S)-4-Amino-5-oxopentanoate <=> 5-Aminolevulinate. 5-Aminolevulinate <=> (S)-4-Amino-5-oxopentanoate (R02272, EC 5.4.3.8). Catalysed by glutamate-1-semialdehyde 2,1-aminomutase: hemL (CYB_1012).
4. 5-Aminolevulinate <=> Porphobilinogen. 2 5-Aminolevulinate <=> Porphobilinogen + 2 H2O (R00036, EC 4.2.1.24). Catalysed by porphobilinogen synthase: hemB (CYB_2456).
5. Porphobilinogen <=> Hydroxymethylbilane. 4 Porphobilinogen + H2O <=> Hydroxymethylbilane + 4 Ammonia (R00084, EC 2.5.1.61). Catalysed by hydroxymethylbilane synthase: hemC (CYB_1786).
6. Hydroxymethylbilane <=> Uroporphyrinogen III. Hydroxymethylbilane <=> Uroporphyrinogen III + H2O (R03165, EC 4.2.1.75). Catalysed by uroporphyrinogen III methyltransferase / synthase: cobA_hemD (CYB_0566).
7. Uroporphyrinogen III <=> Coproporphyrinogen III. Uroporphyrinogen III <=> Coproporphyrinogen III + 4 CO2 (R03197, EC 4.1.1.37). Catalysed by uroporphyrinogen decarboxylase: hemE (CYB_1861).
8. Coproporphyrinogen III <=> Protoporphyrinogen IX. Coproporphyrinogen III + Oxygen <=> Protoporphyrinogen IX + 2 CO2 + 2 H2O (R03220, EC 1.3.3.3). Catalysed by coproporphyrinogen III oxidase: hemF (CYB_2837).
9. Protoporphyrinogen IX <=> Protoporphyrin. Protoporphyrinogen IX + 3 Oxygen <=> Protoporphyrin + 3 Hydrogen peroxide (R03222, EC 1.3.3.4). Catalysed by protoporphyrinogen/coproporphyrinogen III oxidase: hemG (CYB_1424).
10. Protoporphyrin <=> Heme. Protoporphyrin + Fe2+ <=> Heme + 2 H+ (R00310, EC 4.98.1.1). Catalysed by protoporphyrin/coproporphyrin ferrochelatase: hemH (CYB_2857).

C5 isoprenoid biosynthesis, non-mevalonate pathway (module M00096, complete in this genome)
1. D-Glyceraldehyde 3-phosphate + Pyruvate <=> 1-Deoxy-D-xylulose 5-phosphate. Pyruvate + D-Glyceraldehyde 3-phosphate <=> 1-Deoxy-D-xylulose 5-phosphate + CO2 (R05636, EC 2.2.1.7). Catalysed by 1-deoxy-D-xylulose-5-phosphate synthase: dxs (CYB_1983).
2. 1-Deoxy-D-xylulose 5-phosphate <=> 2-C-Methyl-D-erythritol 4-phosphate. 2-C-Methyl-D-erythritol 4-phosphate + NADP+ <=> 1-Deoxy-D-xylulose 5-phosphate + NADPH + H+ (R05688, EC 1.1.1.267). Catalysed by 1-deoxy-D-xylulose-5-phosphate reductoisomerase: dxr (CYB_1233).
